One subsystem of bin1.mdl (vicru93/Community-scale-metabolic-modelling-in-AD), a genome-scale metabolic model of an organism or community that the file does not name: 6 reactions.
The model file names no subsystems; reactions are grouped by the subsystem or pathway that their identifiers have in BiGG, VMH, KEGG or MetaCyc, so a group may be only a fragment of its pathway.

- Succinylbenzoyl-CoA → CoA + 1-4-Dihydroxy-2-naphthoate in the cytosol. O-Succinylbenzoyl-CoA 1,4-dihydroxy-2-naphthoate-lyase (EC 4.1.3.36), no gene assigned. Rhea 15528; KEGG R04150; MetaNetX MNXR142018, MNXR102012.
- 2-Octaprenyl-6-methoxyphenol + 3 H2O + 2 ATP + NAD → 2-Octaprenyl-6-methoxy-1,4-benzoquinol + NADH + 2 ADP + 2 Phosphate + 3 H+ in the cytosol. 2-octaprenyl-6-methoxyphenol hydroxylase (anaerobic), no gene assigned. MetaNetX MNXR138672.
- ProtoporphyrinogenIX + 3 Fumarate → Protoporphyrin + 3 Succinate in the cytosol. protoporphyrinogen oxidase (anaerobic) (EC 1.3.3.4), no gene assigned. MetaNetX MNXR103130.
- S-Adenosyl-L-methionine + 2-Demethylmenaquinone 8 → S-Adenosyl-homocysteine + H+ + Menaquinone 8 in the cytosol. S-adenosylmethione:2-demethylmenaquinone methyltransferase, no gene assigned. MetaNetX MNXR95823.
- 2-Octaprenyl3-methyl-6-methoxy- 1,4-benzoquinol + 3 H2O + 2 ATP + NAD → NADH + 2 ADP + 2 Phosphate + 3 H+ + 2-Octaprenyl-3-methyl-5-hydroxy-6-methoxy-1,4-benzoquinol in the cytosol. 2-Octaprenyl-3-methyl-6-methoxy-1,4-benzoquinol hydroxylase (anaerobic), no gene assigned. MetaNetX MNXR138670.
- 2-Octaprenylphenol + 3 H2O + 2 ATP + NAD → 2-Octaprenyl-6-hydroxyphenol + NADH + 2 ADP + 2 Phosphate + 3 H+ in the cytosol. 2-Octaprenylphenol hydroxylase (anaerobic), no gene assigned. MetaNetX MNXR102204.

Subsystem: Cofactor and Prosthetic Group Biosynthesis